Benzoate degradation in an organism or community that the file does not name
Subsystem of Lactobacillus_SEED_model (SystemsBioinformatics/pub-data), a genome-scale metabolic model of an organism or community that the file does not name. It holds 3 reactions and 2 genes.
The model file names no subsystems; reactions are grouped by the subsystem or pathway that their identifiers have in BiGG, VMH, KEGG or MetaCyc, so a group may be only a fragment of its pathway.

1. 4 Carboxymuconolactone carboxy lyase, EC 4.1.1.44
   H+ + 4-Carboxymuconolactone -> CO2 + 3-oxoadipate-enol-lactone  (cytosol_0)
   Genes: NC_004567.2_prot_YP_004890457.1_2343
   Note: PROTEIN_ASSOCIATION:NC_004567.2_prot_YP_004890457.1_2343

2. R03966, EC 5.3.2.-, 5.3.2.6
   2-Hydroxymuconate -> 4-Oxalocrotonate  (cytosol_0)
   Genes: NC_004567.2_prot_YP_004889526.1_1421
   Note: PROTEIN_ASSOCIATION:NC_004567.2_prot_YP_004889526.1_1421

3. 4 hydroxybenzoate NADPH oxygen oxidoreductase 1 hydroxylating decarboxylating, EC 1.14.13.64
   H2O + CO2 + NADP + Quinol -> 2 H+ + NADPH + O2 + 4-Hydroxybenzoate  (cytosol_0)
   Genes: unknown gene
   Note: PROTEIN_ASSOCIATION:Unknown